GCF_903181455.1 (pascalaldo/bigg_models_data): Reactions with no subsystem
Organism: an organism or community that the file does not name
187 reactions and 7 genes.

1. AMP deaminase (AMPD2)
   AMP + H2O → IMP + Ammonia  (cytosol)
   Genes: CLOINNGCF_903181455_04140

2. Anthranilate synthase (NH3) (ANSN)
   Chorismate + Ammonia → Anthranilate + H2O + Pyruvate  (cytosol)
   Genes: CLOINNGCF_903181455_02940

3. Pyruvate acetaldehydetransferase (decarboxylating) (ACLSa_1)
   2 H+ + Pyruvate + Thiamine diphosphate → 2-(alpha-Hydroxyethyl)thiamine diphosphate + CO2  (cytosol)
   Genes: CLOINNGCF_903181455_14170

4. 2-aceto-2-hydroxybutanoate synthase (ACHBS2)
   2-(alpha-Hydroxyethyl)thiamine diphosphate + 2-Oxobutanoate → (S)-2-Aceto-2-hydroxybutanoate + H+ + Thiamine diphosphate  (cytosol)
   Genes: CLOINNGCF_903181455_14170

5. Biomass reaction (Growth)
   0.000223 10-Formyltetrahydrofolate + 0.513689 L-Alanine + 0.000223 S-Adenosyl-L-methionine + 0.295792 L-Arginine + 0.241055 L-Asparagine + 0.241055 L-Aspartate + 54.1248 ATP + 0.005205 Calcium + 0.005205 Chloride + 0.000576 Coenzyme A + 0.0001 Co2+ + 0.133508 CTP + 0.000709 Copper + 0.09158 L-Cysteine + 0.026166 DATP + 0.027017 DCTP + 0.027017 DGTP + 0.026166 DTTP + 0.000223 Flavin adenine dinucleotide oxidized + 0.006715 Fe2+ + 0.007808 Iron (Fe3+) + 0.26316 L-Glutamine + 0.26316 L-Glutamate + 0.612638 Glycine + 0.215096 GTP + 48.6015 H2O + 0.094738 L-Histidine + 0.290529 L-Isoleucine + 0.195193 Potassium + 0.450531 L-Leucine + 0.343161 L-Lysine + 0.153686 L-Methionine + 0.008675 Magnesium + 0.000223 5,10-Methylenetetrahydrofolate + 0.000691 Manganese + 0.0001 Menaquinol 8 + 0.001831 Nicotinamide adenine dinucleotide + 0.000447 Nicotinamide adenine dinucleotide phosphate + 0.185265 L-Phenylalanine + 0.221055 L-Proline + 0.000223 Pyridoxal 5'-phosphate + 0.000223 Riboflavin C17H20N4O6 + 0.215792 L-Serine + 0.004338 Sulfate + 0.000223 5,6,7,8-Tetrahydrofolate + 0.000223 Thiamine diphosphate + 0.253687 L-Threonine + 0.056843 L-Tryptophan + 0.137896 L-Tyrosine + 0.1 Undecaprenyl-diphospho-N-acetylmuramoyl-(N-acetylglucosamine)-L-ala-D-glu-meso-2,6-diaminopimeloyl-D-ala-D-ala + 0.144104 UTP + 0.423162 L-Valine + 0.000341 Zinc → 53.95 ADP + 53.95 H+ + 53.9457 Phosphate + 0.773903 Diphosphate  (cytosol)

6. Acetolactate synthase (ACLSb_1)
   2-(alpha-Hydroxyethyl)thiamine diphosphate + Pyruvate → (S)-2-Acetolactate + H+ + Thiamine diphosphate  (cytosol)
   Genes: CLOINNGCF_903181455_14170

7. CTP synthase (NH3) (CTPS1_2)
   ATP + Ammonia + UTP → ADP + CTP + H+ + Phosphate  (cytosol)
   Genes: CLOINNGCF_903181455_12435

8. Glutamine synthetase (GLNS_1)
   ATP + L-Glutamate + Ammonia → ADP + L-Glutamine + Phosphate  (cytosol)
   Genes: CLOINNGCF_903181455_13380

9. Hydroxymethylbilane synthase (HMBS_1)
   H2O + 4 Porphobilinogen → 4 H+ + Hydroxymethylbilane + 4 Ammonia  (cytosol)

10. NADH oxidase (NOX), EC 1.6.3.1, 1.6.3.3
   H+ + Nicotinamide adenine dinucleotide - reduced + O2 → Hydrogen peroxide + Nicotinamide adenine dinucleotide  (cytosol)
   Genes: CLOINNGCF_903181455_04585 and CLOINNGCF_903181455_04590

11. EX_2ameph_e
   2-Aminoethylphosphonate ⇌  (extracellular space)

12. 2  Hydroxymethyl phenol exchange (EX_2hxmp_e)
   2 Hydroxymethyl phenol ⇌  (extracellular space)

13. 2 Phosphoglycolate exchange (EX_2pglyc_e)
   2-Phosphoglycolate ⇌  (extracellular space)

14. 4-Aminobutanoate exchange (EX_4abut_e)
   4-Aminobutanoate ⇌  (extracellular space)

15. 4-Amino-5-hydroxymethyl-2-methylpyrimidin e exchange (EX_4ahmmp_e)
   4-Amino-5-hydroxymethyl-2-methylpyrimidine ⇌  (extracellular space)

16. L-alanine-L-glutamate exchange (EX_LalaLglu_e)
   L-alanine-L-glutamate ⇌  (extracellular space)

17. R  3 Hydroxy 4Z decenic acid exchange (EX_R3hdec4e_e)
   3 Hydroxy 4Z decenic acid ⇌  (extracellular space)

18. R  3 hydroxydecanoic acid exchange (EX_R_3hdcaa_e)
   3 hydroxydecanoic acid ⇌  (extracellular space)

19. L Arabinitol exchange (EX_abt_e)
   L Arabinitol ⇌  (extracellular space)

20. Acetoacetate exchange (EX_acac_e)
   Acetoacetate ⇌  (extracellular space)

21. Acetaldehyde exchange (EX_acald_e)
   Acetaldehyde ⇌  (extracellular space)

22. N-Acetyl-D-glucosamine exchange (EX_acgam_e)
   N-Acetyl-D-glucosamine ⇌  (extracellular space)

23. N-Acetyl-D-mannosamine exchange (EX_acmana_e)
   N-Acetyl-D-mannosamine ⇌  (extracellular space)

24. EX actn R LPAREN e RPAREN (EX_actn__R_e)
   R Acetoin ⇌  (extracellular space)

25. Adenine exchange (EX_ade_e)
   Adenine ⇌  (extracellular space)

26. Ala L asp L exchange (EX_ala_L_asp__L_e)
   Ala L asp L ⇌  (extracellular space)

27. Ala L glu L exchange (EX_ala_L_glu__L_e)
   Ala L glu L ⇌  (extracellular space)

28. EX_ala_L_thr__L_e
   Ala-L-Thr-L ⇌  (extracellular space)

29. D-Alanine exchange (EX_ala__D_e)
   D-Alanine ⇌  (extracellular space)

30. L-Alanine exchange (EX_ala__L_e)
   L-Alanine ⇌  (extracellular space)

31. Ala-gln exchange (EX_ala_gln_e)
   Ala-Gln ⇌  (extracellular space)

32. Ala-His exchange (EX_ala_his_e)
   Ala-His ⇌  (extracellular space)

33. Ala-leu exchange (EX_ala_leu_e)
   Ala-Leu ⇌  (extracellular space)

34. D-Alanyl-D-alanine exchange (EX_alaala_e)
   D-Alanyl-D-alanine ⇌  (extracellular space)

35. L-alanylglycine exchange (EX_alagly_e)
   L-alanylglycine ⇌  (extracellular space)

36. N-Acetyl-D-glucosamine(anhydrous)N-Acetylmuramic acid exchange (EX_anhgm_e)
   N-Acetyl-D-glucosamine(anhydrous)N-Acetylmuramic acid ⇌  (extracellular space)

37. L-Arabinose exchange (EX_arab__L_e)
   L-Arabinose ⇌  (extracellular space)

38. Arbutin exchange (EX_arbt_e)
   Arbutin ⇌  (extracellular space)

39. L-Arginine exchange (EX_arg__L_e)
   L-Arginine ⇌  (extracellular space)

40. L-Ascorbate exchange (EX_ascb__L_e)
   L-Ascorbate ⇌  (extracellular space)

41. L-Asparagine exchange (EX_asn__L_e)
   L-Asparagine ⇌  (extracellular space)

42. D-Aspartate exchange (EX_asp__D_e)
   D-Aspartate ⇌  (extracellular space)

43. L-Aspartate exchange (EX_asp__L_e)
   L-Aspartate ⇌  (extracellular space)

44. Beta alanyl L alanine exchange (EX_balaala_e)
   Beta alanylL alanine ⇌  (extracellular space)

45. Beta alanyl beta alanine exchange (EX_balabala_e)
   Beta alanyl beta alanine ⇌  (extracellular space)

46. Beta alanyl L glycine exchange (EX_balagly_e)
   Beta alanylL glycine ⇌  (extracellular space)

47. Beta alanyl L leucine exchange (EX_balaleu_e)
   Beta alanylL leucine ⇌  (extracellular space)

48. Beta Alaninamide exchange (EX_balamd_e)
   Beta Alaninamide ⇌  (extracellular space)

49. Biotin exchange (EX_btn_e)
   Biotin ⇌  (extracellular space)

50. Benzoate exchange (EX_bz_e)
   Benzoate ⇌  (extracellular space)

51. Calcium exchange (EX_ca2_e), EC 3.6.3.8
   Calcium ⇌  (extracellular space)

52. Exchange reaction for carnosine (EX_carn_e)
   L-Carnosine ⇌  (extracellular space)

53. Cellobiose exchange (EX_cellb_e)
   Cellobiose ⇌  (extracellular space)

54. Cys-Gly exchange (EX_cgly_e)
   Cys Gly ⇌  (extracellular space)

55. Choline exchange (EX_chol_e)
   Choline ⇌  (extracellular space)

56. EX chols LPAREN e RPAREN (EX_chols_e)
   Choline sulfate ⇌  (extracellular space)

57. Chorismate exchange (EX_chor_e)
   Chorismate ⇌  (extracellular space)

58. Citrate exchange (EX_cit_e)
   Citrate ⇌  (extracellular space)

59. Chloride exchange (EX_cl_e)
   Chloride ⇌  (extracellular space)

60. CO2 exchange (EX_co2_e)
   CO2 ⇌  (extracellular space)

61. EX co LPAREN e RPAREN (EX_co_e)
   Carbon monoxide ⇌  (extracellular space)

62. EX coa LPAREN e RPAREN (EX_coa_e)
   Coenzyme A ⇌  (extracellular space)

63. Co2+ exchange (EX_cobalt2_e)
   Co2+ ⇌  (extracellular space)

64. Cu2+ exchange (EX_cu2_e)
   Copper ⇌  (extracellular space)

65. L-Cysteine exchange (EX_cys__L_e)
   L-Cysteine ⇌  (extracellular space)

66. EX_d23hb_e
   2,3-dihydroxybenzoate ⇌  (extracellular space)

67. EX_dachi_e
   Diacetylchitobiose ⇌  (extracellular space)

68. Deoxycytidine exchange (EX_dcyt_e)
   Deoxycytidine ⇌  (extracellular space)

69. Deoxy D Ribose exchange (EX_drib_e)
   Deoxyribose ⇌  (extracellular space)

70. Ethanesulfonate exchange (EX_eths_e)
   Ethanesulfonate ⇌  (extracellular space)

71. Exchange of Flavin adenine dinucleotide oxidized (EX_fad_e)
   Flavin adenine dinucleotide oxidized ⇌  (extracellular space)

72. Fe2+ exchange (EX_fe2_e)
   Fe2+ ⇌  (extracellular space)

73. Fe3+ exchange (EX_fe3_e)
   Iron (Fe3+) ⇌  (extracellular space)

74. Ferrypyoverdine  P putida KT2440 specific  exchange (EX_fe3pyovd_kt_e)
   Ferrypyoverdine P putida KT2440 specific ⇌  (extracellular space)

75. FMN exchange (EX_fmn_e)
   FMN C17H19N4O9P ⇌  (extracellular space)

76. EX fol LPAREN e RPAREN (EX_fol_e)
   Folate ⇌  (extracellular space)

77. D-Fructose exchange (EX_fru_e)
   D-Fructose ⇌  (extracellular space)

78. EX_fuc_e
   L-fuculose ⇌  (extracellular space)

79. Beta D-Galactose exchange (EX_gal_bD_e)
   Beta D-Galactose ⇌  (extracellular space)

80. D-Galactose exchange (EX_gal_e)
   D-Galactose ⇌  (extracellular space)

81. D Galactosamine exchange (EX_galam_e)
   D Galactosamine C6H13NO5 ⇌  (extracellular space)

82. Galactitol exchange (EX_galt_e)
   Galactitol ⇌  (extracellular space)

83. D-Glucosamine exchange (EX_gam_e)
   D-Glucosamine ⇌  (extracellular space)

84. Glycolaldehyde exchange (EX_gcald_e)
   Glycolaldehyde ⇌  (extracellular space)

85. D-Glucose exchange (EX_glc__D_e)
   D-Glucose ⇌  (extracellular space)

86. EX_glc__aD_e
   Alpha D-glucose ⇌  (extracellular space)

87. L-Glutamine exchange (EX_gln__L_e)
   L-Glutamine ⇌  (extracellular space)

88. L-Glutamate exchange (EX_glu__L_e)
   L-Glutamate ⇌  (extracellular space)

89. Gly asn L exchange (EX_gly_asn__L_e)
   Gly asn L ⇌  (extracellular space)

90. Gly asp L exchange (EX_gly_asp__L_e)
   Gly asp L ⇌  (extracellular space)

91. Gly-cys exchange (EX_gly_cys_e)
   Gly-Cys ⇌  (extracellular space)

92. Glycine exchange (EX_gly_e)
   Glycine ⇌  (extracellular space)

93. EX_gly_gln_e
   Gly-Gln ⇌  (extracellular space)

94. Gly glu L exchange (EX_gly_glu__L_e)
   Gly glu L ⇌  (extracellular space)

95. EX_gly_leu_e
   Gly-Leu ⇌  (extracellular space)

96. Gly-met exchange (EX_gly_met_e)
   Gly-Met ⇌  (extracellular space)

97. Gly-Phe exchange (EX_gly_phe_e)
   Gly-Phe ⇌  (extracellular space)

98. Gly pro L exchange (EX_gly_pro__L_e)
   Gly pro L C7H12N2O3 ⇌  (extracellular space)

99. Gly-tyr exchange (EX_gly_tyr_e)
   Gly-Tyr ⇌  (extracellular space)

100. Glycine betaine exchange (EX_glyb_e)
   Glycine betaine ⇌  (extracellular space)

101. Glycerol 3-phosphate exchange (EX_glyc3p_e)
   Glycerol 3-phosphate ⇌  (extracellular space)

102. EX_glyglygln_e
   Glycine-glycine-glutamine tripeptide ⇌  (extracellular space)

103. Reduced glutathione exchange (EX_gthrd_e)
   Reduced glutathione ⇌  (extracellular space)

104. Guanine exchange (EX_gua_e)
   Guanine ⇌  (extracellular space)

105. H2 exchange (EX_h2_e)
   Hydrogen ⇌  (extracellular space)

106. H2O exchange (EX_h2o_e)
   H2O ⇌  (extracellular space)

107. Hydrogen sulfide exchange (EX_h2s_e)
   Hydrogen sulfide ⇌  (extracellular space)

108. H+ exchange (EX_h_e)
   H+ ⇌  (extracellular space)

109. EX_ham_e
   Hydroxylamine ⇌  (extracellular space)

110. L-Histidine exchange (EX_his__L_e)
   L-Histidine ⇌  (extracellular space)

111. Hydroquinone exchange (EX_hqn_e)
   Hydroquinone ⇌  (extracellular space)

112. Hypoxanthine exchange (EX_hxan_e)
   Hypoxanthine ⇌  (extracellular space)

113. L-Isoleucine exchange (EX_ile__L_e)
   L-Isoleucine ⇌  (extracellular space)

114. Myo-Inositol exchange (EX_inost_e)
   Myo-Inositol ⇌  (extracellular space)

115. EX_istfrnA_e
   Iron bound extracellular staphyloferrin A ⇌  (extracellular space)

116. EX_istfrnB_e
   Iron bound extracellular staphyloferrin B ⇌  (extracellular space)

117. K+ exchange (EX_k_e)
   Potassium ⇌  (extracellular space)

118. L-Lactate exchange (EX_lac__L_e)
   L-Lactate ⇌  (extracellular space)

119. Lactose exchange (EX_lcts_e)
   Lactose ⇌  (extracellular space)

120. L-Leucine exchange (EX_leu__L_e)
   L-Leucine ⇌  (extracellular space)

121. L-Lysine exchange (EX_lys__L_e)
   L-Lysine ⇌  (extracellular space)

122. EX_lysglugly_e
   Lysine-glutamine-glycine tripeptide ⇌  (extracellular space)

123. Alpha Methyl D glucoside exchange (EX_madg_e)
   Alpha Methyl D glucoside ⇌  (extracellular space)

124. L-Malate exchange (EX_mal__L_e)
   L-Malate ⇌  (extracellular space)

125. Maltose exchange (EX_malt_e)
   Maltose ⇌  (extracellular space)

126. EX malthp LPAREN e RPAREN (EX_malthp_e)
   Maltoheptaose ⇌  (extracellular space)

127. Maltohexaose exchange (EX_malthx_e)
   Maltohexaose ⇌  (extracellular space)

128. Maltotriose exchange (EX_malttr_e)
   Maltotriose ⇌  (extracellular space)

129. D-Mannose exchange (EX_man_e)
   D-Mannose ⇌  (extracellular space)

130. 2(alpha-D-Mannosyl)-D-glycerate exchange (EX_manglyc_e)
   2(alpha-D-Mannosyl)-D-glycerate ⇌  (extracellular space)

131. Beta Methylglucoside exchange (EX_mbdg_e)
   Beta Methylglucoside ⇌  (extracellular space)

132. Methanol exchange (EX_meoh_e)
   Methanol ⇌  (extracellular space)

133. Met L ala L exchange (EX_met_L_ala__L_e)
   Met L ala L C8H16N2O3S ⇌  (extracellular space)

134. D-Methionine exchange (EX_met__D_e)
   D-Methionine ⇌  (extracellular space)

135. L-Methionine exchange (EX_met__L_e)
   L-Methionine ⇌  (extracellular space)

136. L Methionine S oxide exchange (EX_metox_e)
   L Methionine S oxide ⇌  (extracellular space)

137. L-methionine-R-sulfoxide exchange (EX_metsox_R__L_e)
   L-methionine-R-sulfoxide ⇌  (extracellular space)

138. L-Methionine S-oxide exchange (EX_metsox_S__L_e)
   L-Methionine Sulfoxide ⇌  (extracellular space)

139. Mg exchange (EX_mg2_e)
   Magnesium ⇌  (extracellular space)

140. Mn2+ exchange (EX_mn2_e)
   Manganese ⇌  (extracellular space)

141. D-Mannitol exchange (EX_mnl_e)
   D-Mannitol ⇌  (extracellular space)

142. Methanesulfonate exchange (EX_mso3_e)
   Methanesulfonate ⇌  (extracellular space)

143. (2R,4S)-2-methyl-2,3,3,4-tetrahydroxytetrahydrofuran exchange (EX_mththf_e)
   (2R,4S)-2-methyl-2,3,3,4-tetrahydroxytetrahydrofuran ⇌  (extracellular space)

144. Ammonia exchange (EX_nh4_e)
   Ammonium ⇌  (extracellular space)

145. Nitrate exchange (EX_no3_e)
   Nitrate ⇌  (extracellular space)

146. O2 exchange (EX_o2_e)
   O2 ⇌  (extracellular space)

147. L-Phenylalanine exchange (EX_phe__L_e)
   L-Phenylalanine ⇌  (extracellular space)

148. Protoheme exchange (EX_pheme_e)
   Protoheme ⇌  (extracellular space)

149. Phosphate exchange (EX_pi_e)
   Phosphate ⇌  (extracellular space)

150. Propanoyl phosphate exchange (EX_ppap_e)
   Propanoyl phosphate ⇌  (extracellular space)

151. EX_ppat_e
   Phosphonate ⇌  (extracellular space)

152. L-Proline exchange (EX_pro__L_e)
   L-Proline ⇌  (extracellular space)

153. L-Prolinylglycine exchange (EX_progly_e)
   L-Prolinylglycine ⇌  (extracellular space)

154. EX_prohisglu_e
   Proline-histidine-glutamine tripeptide ⇌  (extracellular space)

155. Putrescine exchange (EX_ptrc_e)
   Putrescine ⇌  (extracellular space)

156. Pyoverdine  P putida specific  exchange (EX_pyovd_kt_e)
   Pyoverdine P putida specific ⇌  (extracellular space)

157. Raffinose exchange (EX_raffin_e)
   Raffinose ⇌  (extracellular space)

158. D-Ribose exchange (EX_rib__D_e)
   D-Ribose ⇌  (extracellular space)

159. Riboflavin exchange (EX_ribflv_e)
   Riboflavin C17H20N4O6 ⇌  (extracellular space)

160. EX s LPAREN e RPAREN (EX_s_e)
   Sulfur ⇌  (extracellular space)

161. Salicin exchange (EX_salcn_e)
   Salicin ⇌  (extracellular space)

162. D-Sorbitol exchange (EX_sbt__D_e)
   D-Sorbitol ⇌  (extracellular space)

163. Selenate exchange (EX_sel_e)
   Selenate ⇌  (extracellular space)

164. D-Serine exchange (EX_ser__D_e)
   D-Serine ⇌  (extracellular space)

165. L-Serine exchange (EX_ser__L_e)
   L-Serine ⇌  (extracellular space)

166. EX_serglugly_e
   Serine-glutamine-glycine tripeptide ⇌  (extracellular space)

167. Selenite exchange (EX_slnt_e)
   Selenite ⇌  (extracellular space)

168. Sulfate exchange (EX_so4_e)
   Sulfate ⇌  (extracellular space)

169. Spermidine exchange (EX_spmd_e)
   Spermidine ⇌  (extracellular space)

170. EX_stfrnA_e
   Staphyloferrin A ⇌  (extracellular space)

171. EX_stfrnB_e
   Staphyloferrin B ⇌  (extracellular space)

172. Sucrose exchange (EX_sucr_e)
   Sucrose ⇌  (extracellular space)

173. Sulfoacetate exchange (EX_sula_e)
   Sulfoacetate ⇌  (extracellular space)

174. EX_tgt_e
   Tagatose ⇌  (extracellular space)

175. Thiamin exchange (EX_thm_e)
   Thiamin ⇌  (extracellular space)

176. L-Threonine exchange (EX_thr__L_e)
   L-Threonine ⇌  (extracellular space)

177. Thymine exchange (EX_thym_e)
   Thymine ⇌  (extracellular space)

178. EX_tmam_e
   Trimethylamine ⇌  (extracellular space)

179. Trehalose exchange (EX_tre_e)
   Trehalose ⇌  (extracellular space)

180. L-Tryptophan exchange (EX_trp__L_e)
   L-Tryptophan ⇌  (extracellular space)

181. L-Tyrosine exchange (EX_tyr__L_e)
   L-Tyrosine ⇌  (extracellular space)

182. Uracil exchange (EX_ura_e)
   Uracil ⇌  (extracellular space)

183. Urea exchange (EX_urea_e)
   Urea ⇌  (extracellular space)

184. L-Valine exchange (EX_val__L_e)
   L-Valine ⇌  (extracellular space)

185. Xanthine exchange (EX_xan_e)
   Xanthine ⇌  (extracellular space)

186. D-Xylose exchange (EX_xyl__D_e)
   D-Xylose ⇌  (extracellular space)

187. Zinc exchange (EX_zn2_e)
   Zinc ⇌  (extracellular space)